Glutathione metabolism in Bordetella trematum
Subsystem of KBase model GCF_900078695.1, a genome-scale metabolic model of Bordetella trematum. It holds 6 reactions and 16 genes.
The model file names no subsystems; reactions are grouped by the subsystem or pathway that their identifiers have in BiGG, VMH, KEGG or MetaCyc, so a group may be only a fragment of its pathway.

1. gamma-L-Glutamyl-L-cysteine:glycine ligase (ADP-forming) (rxn00351_c0), EC 6.3.2.3
   ATP + Glycine + gamma-Glutamylcysteine => ADP + Phosphate + GSH + H+  (cytosol)
   Genes: A6744_RS13440

2. Glutathione:hydrogen-peroxide oxidoreductase (rxn00205_c0), EC 1.11.1.9
   H2O2 + 2 GSH => 2 H2O + Oxidized glutathione  (cytosol)
   Genes: A6744_RS16570

3. glutathione:NADP+ oxidoreductase (rxn00086_c0), EC 1.6.4.2, 1.8.1.7
   NADP + 2 GSH <=> NADPH + H+ + Oxidized glutathione  (cytosol)
   Genes: A6744_RS14810

4. glutathione gamma-glutamylaminopeptidase (rxn00350_c0), EC 2.3.2.2, 3.4.19.13
   H2O + GSH <=> L-Glutamate + Cys-Gly  (cytosol)
   Genes: A6744_RS10870 and A6744_RS17235 and A6744_RS20515 and A6744_RS02025 and A6744_RS18720 and A6744_RS10305 and A6744_RS09680

5. L-Glutamate:L-cysteine gamma-ligase (ADP-forming) (rxn00646_c0), EC 6.3.2.2
   ATP + L-Glutamate + L-Cysteine => ADP + Phosphate + H+ + gamma-Glutamylcysteine  (cytosol)
   Genes: A6744_RS04430

6. L-cysteinylglycine dipeptidase (rxn00650_c0), EC 3.4.11.1, 3.4.11.2, 3.4.11.23
   H2O + Cys-Gly <=> Glycine + L-Cysteine  (cytosol)
   Genes: (A6744_RS16800 and A6744_RS16620) or A6744_RS12700 or A6744_RS18275 or A6744_RS12825 or A6744_RS12825

Genes: A6744_RS13440, A6744_RS04430, A6744_RS16800, A6744_RS16620, A6744_RS12700, A6744_RS18275, A6744_RS12825, A6744_RS16570, A6744_RS10870, A6744_RS17235, A6744_RS20515, A6744_RS02025, A6744_RS18720, A6744_RS10305, A6744_RS09680, A6744_RS14810